Cardiolipin Biosynthesis CL(11:0/i-13:0/14:0/23:0) (SMP0261540, PW263334)

Organism: Mus musculus
Category: Metabolite Pathway / Metabolic
Propagated by homology from PW188837

Description:
Cardiolipin (CL) is an important component of the inner mitochondrial membrane where it constitutes about 20% of the total lipid composition. It is essential for the optimal function of numerous enzymes that are involved in mitochondrial energy metabolism (Wikipedia). Cardiolipin biosynthesis occurs mainly in the mitochondria, but there also exists an alternative synthesis route for CDP-diacylglycerol that takes place in the endoplasmic reticulum. This second route may supplement this pathway. All membrane-localized enzymes are coloured dark green in the image. First, dihydroxyacetone phosphate (or glycerone phosphate) from glycolysis is used by the cytosolic enzyme glycerol-3-phosphate dehydrogenase [NAD(+)] to synthesize sn-glycerol 3-phosphate. Second, the mitochondrial outer membrane enzyme glycerol-3-phosphate acyltransferase esterifies an acyl-group to the sn-1 position of sn-glycerol 3-phosphate to form 1-acyl-sn-glycerol 3-phosphate (lysophosphatidic acid or LPA). Third, the enzyme 1-acyl-sn-glycerol-3-phosphate acyltransferase converts LPA into phosphatidic acid (PA or 1,2-diacyl-sn-glycerol 3-phosphate) by esterifying an acyl-group to the sn-2 position of the glycerol backbone. PA is then transferred to the inner mitochondrial membrane to continue cardiolipin synthesis. Fourth, magnesium-dependent phosphatidate cytidylyltransferase catalyzes the conversion of PA into CDP-diacylglycerol. Fifth, CDP-diacylglycerol--glycerol-3-phosphate 3-phosphatidyltransferase synthesizes phosphatidylglycerophosphate (PGP). Sixth, phosphatidylglycerophosphatase and protein-tyrosine phosphatase dephosphorylates PGP to form phosphatidylglycerol (PG). Last, cardiolipin synthase catalyzes the synthesis of cardiolipin by transferring a phosphatidyl group from a second CDP-diacylglycerol to PG. It requires a divalent metal cation cofactor.

Reactions among these elements:
1. Dihydroxyacetone phosphate + NADH => Glycerol 3-phosphate + NAD; catalyst: Glycerol-3-phosphate dehydrogenase [NAD(+)], cytoplasmic (Gpd1)

Proteins:
Glycerol-3-phosphate dehydrogenase [NAD(+)], cytoplasmic (Gpd1, P13707); Glycerol-3-phosphate dehydrogenase [NAD(+)], cytoplasmic (Gpd1, Q5DTS5); 1-Acyl-sn-glycerol-3-phosphate acyltransferase epsilon (Agpat5, Q9D1E8); 1-acyl-sn-glycerol-3-phosphate acyltransferase epsilon (Agpat5, Q8CGN6); Phosphatidate cytidylyltransferase 2 (Cds2, Q99L43); Phosphatidate cytidylyltransferase 2 (Cds2, Q6NSU1); CDP-diacylglycerol--glycerol-3-phosphate 3-phosphatidyltransferase, mitochondrial (Pgs1, Q8BHF7); CDP-diacylglycerol--glycerol-3-phosphate 3-phosphatidyltransferase, mitochondrial (Pgs1, Q8R4R7); Phosphatidylglycerophosphatase and protein-tyrosine phosphatase 1 (Ptpmt1, Q66GT5); Phosphatidylglycerophosphatase and protein-tyrosine phosphatase 1 (Ptpmt1, Q9D622); Glycerol-3-phosphate acyltransferase; Cardiolipin synthase

Genes in the diagram:
Gpam, Crls1

Metabolites:
Coenzyme A; Cytidine monophosphate; Cytidine triphosphate; Dihydroxyacetone phosphate; Glycerol 3-phosphate; Hydrogen Ion; Isotridecanoyl-CoA; NAD; NADH; PG(16:0/16:0); Phosphate; Pyrophosphate; Undecanoyl-CoA; Water

References:
PMID 3027100, PMID 3755721, PMID 3015943, PMID 1721057, PMID 16682971, PMID 16141072